Lysine metabolism in Bacillus cereus biovar anthracis str CI
Subsystem of AGORA2 Bacillus cereus biovar anthracis str CI, a genome-scale metabolic model of Bacillus cereus biovar anthracis str CI, version 2.01. It holds 17 reactions and 35 genes.

reaction | equation | compartment | EC | gene rule | PMID
3-aminobutyryl-CoA ammonia-lyase | L-3-Aminobutyryl-CoA + H+ => crotonoyl-CoA(4-) + Ammonium | cytosol | 4.3.1.14 | WP_000658346.1 | -
Lysine biosynthesis AAA pathway 2/AcetylCoA to Lysine | N2-Acetyl-L-aminoadipyl-delta-phosphate + NADPH => N2-Acetyl-L-aminoadipate semialdehyde + NADP+ + phosphate | cytosol | - | WP_000414850.1 or WP_001290623.1 or BACI_RS18660 or BACI_RS11890 | -
N2-(D-1-carboxylethyl)-L-lysine:NADP+ oxidoreductase (L-lysine-forming) | H2O + Lysopine + NADP+ <=> H+ + L-lysine + NADPH + Pyruvate | cytosol | - | WP_000027271.1 or WP_001041305.1 or BACI_RS14690 or BACI_RS15365 or BACI_RS01230 or WP_000956258.1 or BACI_RS20405 or WP_000360705.1 | -
Lysine 2,3-aminomutase (EC 5.4.3.2) | L-lysine <=> (3S)-3,6-Diaminohexanoate | cytosol | 5.4.3.2 | WP_000902136.1 or BACI_RS11305 | -
lysine decarboxylase | H+ + L-lysine => 1,5-Diaminopentane + CO2 | cytosol | 4.1.1.18 | BACI_RS19470 or WP_001075265.1 or WP_000084883.1 | -
L-lysine:oxygen 6-oxidoreductase (deaminating) | H2O + L-lysine + O2 => L-allysine + Hydrogen peroxide + Ammonium | cytosol | - | BACI_RS13930 | -
N6-(L-1,3-Dicarboxypropyl)-L-lysine:NAD+ oxidoreductase | H2O + NAD+ + L-saccharopinate(1-) <=> L-allysine + L-glutamate + H+ + NADH | cytosol | - | WP_000862137.1 | -
L,L-diaminopimelate aminotransferase (irreversible) | L-glutamate + H2O + H+ + 2,3,4,5-Tetrahydrodipicolinate => LL-2,6-Diaminoheptanedioate + 2-Oxoglutarate | cytosol | - | 637380.6.4312.peg | -
diaminopimelate epimerase | LL-2,6-Diaminoheptanedioate <=> meso-2,6-Diaminoheptanedioate | cytosol | 5.1.1.7 | WP_000361274.1 or WP_000077381.1 or BACI_RS24575 | -
diaminopimelate decarboxylase | meso-2,6-Diaminoheptanedioate + H+ => CO2 + L-lysine | cytosol | 4.1.1.20 | 637380.6.2594_22.peg or 637380.6.3364_21.peg | -
Acetyl-L,L-diaminopimelate aminotransferase | 2-Oxoglutarate + N6-Acetyl-LL-2,6-diaminoheptanedioate <=> N Acetyl L 2 amino 6 oxopimelate + L-glutamate | cytosol | 2.6.1.- | 637380.6.4311.peg | -
4-hydroxy-tetrahydrodipicolinate synthase | L-Aspartate 4-semialdehyde + Pyruvate <=> 4-hydroxy-tetrahydrodipicolinate + H2O + H+ | cytosol | - | 637380.6.4124.peg | -
4-hydroxy-tetrahydrodipicolinate reductase | 4-hydroxy-tetrahydrodipicolinate + H+ + NADH <=> H2O + NAD+ + 2,3,4,5-Tetrahydrodipicolinate | cytosol | - | 637380.6.1839.peg | -
D-2,6-Diaminohexanoic acid 5,6-aminomutase | D-lysine <=> 2,5-Diaminohexanoate | cytosol | - | WP_000712929.1 or WP_000673241.1 | -
N-acetyl-L,L-diaminopimelate deacetylase irreversible | H2O + N6-Acetyl-LL-2,6-diaminoheptanedioate => LL-2,6-Diaminoheptanedioate + Acetate | cytosol | - | 637380.6.5326_17.peg | -
D-Lysine:2-oxocarboxylate aminotransferase | 2-Oxocarboxylate + D-lysine <=> 6-amino-2-oxohexanoic acid + D-Amino acid + H+ | cytosol | - | WP_000648362.1 or WP_000312966.1 | -
rxn01421 | 2-oxoadipate(2-) + NAD+ + Ammonium <=> 2-aminomuconate(2-) + H2O + H+ + NADH | cytosol | - | WP_000259550.1 | -